Tyrosine metabolism in Staphylococcus aureus subsp aureus JKD6159
Subsystem of AGORA2 Staphylococcus aureus subsp aureus JKD6159, a genome-scale metabolic model of Staphylococcus aureus subsp aureus JKD6159, version 2.01. It holds 3 reactions and 5 genes.

1. prephenate dehydrogenase (PPND), EC 1.3.1.12
   Nicotinamide adenine dinucleotide + Prephenate -> 3-(4-hydroxyphenyl)pyruvate + Carbon dioxide + Nicotinamide adenine dinucleotide - reduced  (cytosol)
   Genes: 869816.3.1298_15.peg

2. Tyrosine Transaminase (TYRTA), EC 2.6.1.1, 2.6.1.5, 2.6.1.57, 2.6.1.9
   2-Oxoglutarate + L-tyrosine <-> 3-(4-hydroxyphenyl)pyruvate + L-glutamate  (cytosol)
   Genes: 869816.3.1957_21.peg or 869816.3.2712_20.peg or 869816.3.712_17.peg

3. PrephenateNADP+ oxidoreductase(decarboxylating) (PPND2), EC 1.3.1.13
   Nicotinamide adenine dinucleotide phosphate + Prephenate -> 3-(4-hydroxyphenyl)pyruvate + Carbon dioxide + Nicotinamide adenine dinucleotide phosphate - reduced  (cytosol)
   Genes: SAA6159_RS06545

Genes: 869816.3.1298_15.peg, SAA6159_RS06545, 869816.3.1957_21.peg, 869816.3.2712_20.peg, 869816.3.712_17.peg